A KEGG organism pathway
Organism: Bacillus cereus AH187 (Prokaryotes > Bacteria > Bacilli > Bacillus)
Genes are placed on KEGG's reference pathway by orthology. The organism may not use every step.
Only part of this genome's gene assignments is listed here.

## Reaction sequence 1 (genes listed for only part of it)
(1) Triacylglycerol => 1,2-Diacyl-sn-glycerol. Triacylglycerol + H2O <=> 1,2-Diacyl-sn-glycerol + Fatty acid (R02250, EC 3.1.1.3). Catalysed by triacylglycerol lipase: BCAH187_A2663, BCAH187_A5004.
(2) 1,2-Diacyl-sn-glycerol => 1-Acylglycerol. 1,2-Diacyl-sn-glycerol + H2O <=> 1-Acylglycerol + Fatty acid (R02687, EC 3.1.1.3). Catalysed by triacylglycerol lipase: BCAH187_A2663, BCAH187_A5004.
(3) 1-Acylglycerol => Glycerol. Reaction R01351.

## Further reactions
  1-Acyl-sn-glycerol 3-phosphate => Phosphatidate. Phosphatidate + CoA <=> 1-Acyl-sn-glycerol 3-phosphate + Acyl-CoA (R02241, EC 2.3.1.51). Catalysed by 1-acyl-sn-glycerol-3-phosphate acyltransferase: BCAH187_A0250, BCAH187_A2352.
  Glycerol => sn-Glycerol 3-phosphate. ATP + Glycerol <=> ADP + sn-Glycerol 3-phosphate (R00847, EC 2.7.1.30). Catalysed by glycerol kinase: glpK (BCAH187_A1195).
  Acyl phosphate + sn-Glycerol 3-phosphate => 1-Acyl-sn-glycerol 3-phosphate. Acyl phosphate + sn-Glycerol 3-phosphate <=> 1-Acyl-sn-glycerol 3-phosphate + Orthophosphate (R12241, EC 2.3.1.275). Catalysed by acyl phosphate:glycerol-3-phosphate acyltransferase: plsY (BCAH187_A3630).
  1,2-Diacyl-sn-glycerol => Phosphatidate. ATP + 1,2-Diacyl-sn-glycerol <=> ADP + Phosphatidate (R02240, EC 2.7.1.107). Catalysed by diacylglycerol kinase (ATP): BCAH187_A0396.
  1,2-Diacyl-sn-glycerol => 3-D-Glucosyl-1,2-diacylglycerol. UDP-glucose + 1,2-Diacyl-sn-glycerol <=> UDP + 3-D-Glucosyl-1,2-diacylglycerol (R02689, EC 2.4.1.315). Catalysed by processive 1,2-diacylglycerol beta-glucosyltransferase: BCAH187_A0567.
  3-D-Glucosyl-1,2-diacylglycerol => Diglucosyldiacylglycerol. 3-D-Glucosyl-1,2-diacylglycerol + UDP-glucose <=> Diglucosyldiacylglycerol + UDP (R04377, EC 2.4.1.315). Catalysed by processive 1,2-diacylglycerol beta-glucosyltransferase: BCAH187_A0567.
  Diglucosyldiacylglycerol => Glycerophosphoglycoglycerolipid. Phosphatidylglycerol + Diglucosyldiacylglycerol <=> 1,2-Diacyl-sn-glycerol + Glycerophosphoglycoglycerolipid (R05081, EC 2.7.8.20). Catalysed by lipoteichoic acid synthase: BCAH187_A1576, BCAH187_A2993, BCAH187_A3804, BCAH187_A5404.
  alpha-Kojibiosyldiacylglycerol => Glycerophosphoglycoglycerolipid. Phosphatidylglycerol + alpha-Kojibiosyldiacylglycerol <=> 1,2-Diacyl-sn-glycerol + Glycerophosphoglycoglycerolipid (R10849, EC 2.7.8.20). Catalysed by lipoteichoic acid synthase: BCAH187_A1576, BCAH187_A2993, BCAH187_A3804, BCAH187_A5404.
  Glycerone => Glycerone phosphate. ATP + Glycerone <=> ADP + Glycerone phosphate (R01011, EC 2.7.1.29). Catalysed by triose/dihydroxyacetone kinase / FAD-AMP lyase (cyclizing): dhaK (BCAH187_A1132).
  D-Glyceraldehyde <=> D-Glycerate. D-Glyceraldehyde + NAD+ + H2O <=> D-Glycerate + NADH + H+ (R01752, EC 1.2.1.3). Catalysed by aldehyde dehydrogenase (NAD+): BCAH187_A1438, BCAH187_A2882, BCAH187_A3572, BCAH187_A3579.
  D-Glycerate => 2-Phospho-D-glycerate. D-Glycerate + ATP <=> 2-Phospho-D-glycerate + ADP (R08572, EC 2.7.1.165). Catalysed by glycerate 2-kinase: BCAH187_A0197.
  Acyl-[acyl-carrier protein] => Acyl phosphate. Acyl-[acyl-carrier protein] + Orthophosphate <=> Acyl phosphate + Acyl-carrier protein (R12240, EC 2.3.1.274). Catalysed by phosphate acyltransferase: plsX (BCAH187_A3901).

Name of this pathway: Glycerolipid metabolism - Bacillus cereus AH187
KEGG pathway bcr00561
Class: Metabolism > Lipid metabolism
